Pyrimidine metabolism in Delftia acidovorans SPH-1
Subsystem of KBase model GCF_000018665.1, a genome-scale metabolic model of Delftia acidovorans SPH-1. It holds 41 reactions and 41 genes.
The model file names no subsystems; reactions are grouped by the subsystem or pathway that their identifiers have in BiGG, VMH, KEGG or MetaCyc, so a group may be only a fragment of its pathway.

reaction | equation | compartment | EC | gene rule | PMID
rxn00364_c0: ATP:CMP phosphotransferase | ATP + CMP + H+ <-> ADP + CDP | cytosol | 2.7.4.14, 2.7.4.25 | DACI_RS23800 | -
rxn06076_c0: 2'-Deoxycytidine diphosphate:oxidized-thioredoxin 2'-oxidoreductase | CDP + trdrd -> H2O + dCDP + trdox | cytosol | 1.17.4.1 | DACI_RS07525 or DACI_RS07530 | -
rxn01673_c0: ATP:dCDP phosphotransferase | ATP + dCDP <-> ADP + dCTP | cytosol | 2.7.4.6 | ndk | -
rxn01672_c0: dCTP aminohydrolase | H2O + H+ + dCTP -> NH3 + dUTP | cytosol | 3.5.4.13 | dcd | -
rxn01678_c0: ATP:dUDP phosphotransferase | ATP + dUDP <-> ADP + dUTP | cytosol | 2.7.4.6 | ndk | -
rxn01519_c0: dUTP nucleotidohydrolase | H2O + dUTP -> PPi + 2 H+ + dUMP | cytosol | 3.6.1.19, 3.6.1.23 | dut | -
rxn01521_c0: 2'-Deoxyuridine 5'-monophosphate phosphohydrolase | H2O + dUMP -> Phosphate + Deoxyuridine | cytosol | 3.1.3.5 | (DACI_RS28835 and DACI_RS28940) or surE | -
rxn01520_c0: 5,10-Methylenetetrahydrofolate:dUMP C-methyltransferase | 5-10-Methylenetetrahydrofolate + dUMP -> dTMP + Dihydrofolate | cytosol | 2.1.1.45 | DACI_RS25125 | -
rxn01145_c0: Thymidylate 5'-phosphohydrolase | H2O + dTMP -> Phosphate + Thymidine | cytosol | 3.1.3.35, 3.1.3.5 | DACI_RS28835 and DACI_RS28940 | -
rxn01146_c0: thymidine:phosphate deoxy-alpha-D-ribosyltransferase | Phosphate + Thymidine <-> Thymine + deoxyribose-1-phosphate | cytosol | 2.4.2.2, 2.4.2.4 | DACI_RS04265 and DACI_RS14575 | -
rxn01028_c0: 5,6-Dihydrothymine:NADP+ oxidoreductase | NADP + Dihydrothymine <-> NADPH + H+ + Thymine | cytosol | 1.3.1.2 | preA | -
rxn01513_c0: ATP:dTMP phosphotransferase | ATP + H+ + dTMP <-> ADP + dTDP | cytosol | 2.7.4.12, 2.7.4.13, 2.7.4.9 | tmk | -
rxn01512_c0: ATP:dTDP phosphotransferase | ATP + dTDP <-> ADP + TTP | cytosol | 2.7.4.6 | ndk | -
rxn01219_c0: ATP:dCMP phosphotransferase | ATP + H+ + dCMP <-> ADP + dCDP | cytosol | 2.7.4.14, 2.7.4.25 | DACI_RS23800 | -
rxn05289_c0: NADPH:oxidized-thioredoxin oxidoreductase | NADPH + H+ + trdox <-> NADP + trdrd | cytosol | 1.6.4.5, 1.8.1.9 | DACI_RS23445 and trxB and DACI_RS22850 | -
rxn06075_c0: 2'-Deoxyuridine 5'-diphosphate:oxidized-thioredoxin 2'-oxidoreductase | UDP + trdrd -> H2O + dUDP + trdox | cytosol | 1.17.4.1 | DACI_RS07525 or DACI_RS07530 | -
rxn00409_c0: ATP:CDP phosphotransferase | ATP + CDP <-> ADP + CTP | cytosol | 2.7.4.6 | ndk | -
rxn00410_c0: UTP:ammonia ligase(ADP-forming) | ATP + NH3 + UTP <-> ADP + Phosphate + CTP + 2 H+ | cytosol | 6.3.4.2 | DACI_RS25805 | -
rxn00407_c0: CTP aminohydrolase | H2O + CTP + H+ -> NH3 + UTP | cytosol | 3.5.4.13 | dcd | -
rxn00412_c0: UTP:L-glutamine amido-ligase (ADP-forming) | H2O + ATP + L-Glutamine + UTP -> ADP + Phosphate + L-Glutamate + CTP + 2 H+ | cytosol | 6.3.4.2 | DACI_RS25805 | -
rxn00117_c0: ATP:UDP phosphotransferase | ATP + UDP <-> ADP + UTP | cytosol | 2.7.4.6 | ndk | -
rxn01218_c0: 2'-Deoxycytidine 5'-monophosphate phosphohydrolase | H2O + dCMP -> Phosphate + Deoxycytidine | cytosol | 3.1.3.-, 3.1.3.5 | DACI_RS28835 and DACI_RS28940 | -
rxn00717_c0: Cytosine aminohydrolase | H2O + H+ + Cytosine -> NH3 + Uracil | cytosol | 3.5.4.1 | DACI_RS25255 | -
rxn00776_c0: uracil hydro-lyase (adding D-ribose 5-phosphate;pseudouridine-5'-phosphate-forming) | Uracil + ribose-5-phosphate -> H2O + Pseudouridine 5'-phosphate | cytosol | 3.2.-.-, 4.2.1.70 | (DACI_RS07280 and DACI_RS05920 and truB and truA) or (DACI_RS12590 and DACI_RS21825 and DACI_RS26690 and DACI_RS01210 and DACI_RS25410 and DACI_RS25400) | -
rxn00711_c0: UMP:diphosphate phospho-alpha-D-ribosyltransferase | Uracil + PRPP -> PPi + H+ + UMP | cytosol | 2.4.2.9 | pyrR and upp | -
rxn00708_c0: Uridine 5'-monophosphate phosphohydrolase | H2O + UMP -> Phosphate + Uridine | cytosol | 3.1.3.5 | DACI_RS28835 and DACI_RS28940 | -
rxn00119_c0: ATP:UMP phosphotransferase | ATP + H+ + UMP -> ADP + UDP | cytosol | 2.7.4.14, 2.7.4.22, 2.7.4.4 | - | -
rxn00720_c0: 5,6-Dihydrouracil:NADP+ oxidoreductase | NADP + Hydrouracil <-> NADPH + H+ + Uracil | cytosol | 1.3.1.2 | preA | -
rxn01217_c0: dCMP aminohydrolase | H2O + H+ + dCMP -> NH3 + dUMP | cytosol | 3.5.4.12 | DACI_RS17190 | -
rxn01362_c0: Orotidine-5'-phosphate:diphosphate phospho-alpha-D-ribosyl-transferase | PRPP + Orotate -> PPi + H+ + Orotidylic acid | cytosol | 2.4.2.10 | pyrE | -
rxn00710_c0: orotidine-5'-phosphate carboxy-lyase (UMP-forming) | H+ + Orotidylic acid -> CO2 + UMP | cytosol | 4.1.1.23 | pyrF | -
rxn01465_c0: (S)-Dihydroorotate amidohydrolase | H2O + S-Dihydroorotate <-> H+ + N-Carbamoyl-L-aspartate | cytosol | 3.5.2.3 | DACI_RS07940 and pyrC | -
rxn02762_c0: 2',3'-Cyclic CMP 3'-nucleotidohydrolase | H2O + 2',3'-Cyclic CMP -> H+ + 3'-CMP | cytosol | 3.1.4.16 | DACI_RS09455 | -
rxn00363_c0: Cytidine-5'-monophosphate phosphohydrolase | H2O + CMP -> Phosphate + Cytidine | cytosol | 3.1.3.5, 3.1.3.91 | DACI_RS28835 and DACI_RS28940 | -
rxn00707_c0: ITP:cytidine 5'-phosphotransferase | ITP + Cytidine <-> CMP + H+ + IDP | cytosol | 2.7.1.48 | DACI_RS23800 | -
rxn02522_c0: 2',3'-Cyclic UMP 3'-nucleotidohydrolase | H2O + 2',3'-Cyclic UMP -> H+ + 3'-UMP | cytosol | 3.1.4.16 | DACI_RS09455 | -
rxn01025_c0: 5-Methylcytosine aminohydrolase | H2O + H+ + 5-Methylcytosine -> NH3 + Thymine | cytosol | 3.5.4.1 | DACI_RS25255 | -
rxn00414_c0: hydrogen-carbonate:L-glutamine amido-ligase (ADP-forming, carbamate-phosphorylating) | H2O + 2 ATP + L-Glutamine + H2CO3 -> 2 ADP + Phosphate + L-Glutamate + 2 H+ + Carbamoylphosphate | cytosol | 6.3.5.5 | carB and carA | -
rxn01018_c0: Carbamoyl-phosphate:L-aspartate carbamoyltransferase | L-Aspartate + Carbamoylphosphate -> Phosphate + H+ + N-Carbamoyl-L-aspartate | cytosol | 2.1.3.2 | DACI_RS07935 | -
rxn01626_c0: 5,6-Dihydrouracil amidohydrolase | H2O + Hydrouracil -> H+ + 3-Ureidopropanoate | cytosol | 3.5.2.2 | hydA | -
rxn02190_c0: 5,6-Dihydrothymine amidohydrolase | H2O + Dihydrothymine -> H+ + 3-Ureidoisobutyrate | cytosol | 3.5.2.2 | hydA | -